Aminoacyl-tRNA biosynthesis in Ruthia magnifica subsp. Calyptogena magnifica
Subsystem of Path2Models BMID000000142044, a genome-scale metabolic model of Ruthia magnifica subsp. Calyptogena magnifica. It holds 23 reactions and 26 genes.
The model assigns no subsystems; reactions are grouped by the KEGG pathway of their KEGG reaction, so a group may be only a fragment of its pathway. Arrows are two-way because the pipeline did not curate directions.

1. 10-Formyltetrahydrofolate:L-methionyl-tRNA N-formyltransferase, EC 2.1.2.9
   (6S)-5,6,7,8-tetrahydrofolate + N-formylmethionyl-tRNA(fMet) ⇌ 10-formyltetrahydrofolate(2-) + Met-tRNA(Met)  (intracellular)
   Genes: Rmag_0785
   KEGG R03940

2. L-Methionine:tRNAMet ligase (AMP-forming), EC 6.1.1.10
   H(+) + diphosphate(3-) + AMP + Met-tRNA(Met) ⇌ ATP + L-methionine zwitterion + tRNA(Met)  (intracellular)
   Genes: Rmag_0570
   KEGG R03659

3. L-Cysteine:tRNA(Cys) ligase (AMP-forming), EC 6.1.1.16
   H(+) + ATP + L-cysteine zwitterion + tRNA(Cys) ⇌ diphosphate(3-) + AMP + L-cysteinyl-tRNA(Cys)  (intracellular)
   Genes: Rmag_0097
   KEGG R03650

4. L-glutamate:tRNA(Glu) ligase (AMP-forming), EC 6.1.1.17, 6.1.1.24
   ATP + L-glutamate + tRNA(Glu) ⇌ diphosphate(3-) + AMP + L-glutamyl-tRNA(Glu)  (intracellular)
   Genes: Rmag_0474
   KEGG R05578

5. Glu-tRNA(Gln):L-glutamine amido-ligase(ADP-forming), EC 6.3.5.7
   H2O + ATP + L-glutamine zwitterion + L-glutamyl-tRNA(Glu) ⇌ 2 H(+) + ADP + L-glutamate + Gln-tRNA(Gln) + phosphate  (intracellular)
   Genes: Rmag_0343 or Rmag_0344 or Rmag_0345
   KEGG R03905

6. L-Glutamine:tRNA(Gln) ligase (AMP-forming), EC 6.1.1.18
   H(+) + diphosphate(3-) + AMP + Gln-tRNA(Gln) ⇌ ATP + L-glutamine zwitterion + tRNA(Gln)  (intracellular)
   Genes: Rmag_0909
   KEGG R03652

7. Asp-tRNA(Asn):L-glutamine amido-ligase (ADP-forming), EC 6.3.5.6
   H2O + ATP + L-glutamine zwitterion + L-aspartyl-tRNA(Asn) ⇌ 2 H(+) + ADP + L-glutamate + Asn-tRNA(Asn) + phosphate  (intracellular)
   Genes: Rmag_0343 or Rmag_0344 or Rmag_0345
   KEGG R04212

8. L-Isoleucine:tRNA(Ile) ligase (AMP-forming), EC 6.1.1.5
   H(+) + diphosphate(3-) + AMP + L-isoleucyl-tRNA(Ile) ⇌ L-isoleucine zwitterion + ATP + tRNA(Ile)  (intracellular)
   Genes: Rmag_0340
   KEGG R03656

9. L-Histidine:tRNA(His) ligase (AMP-forming), EC 6.1.1.21
   H(+) + diphosphate(3-) + AMP + L-histidyl-tRNA(His) ⇌ L-histidine zwitterion + ATP + tRNA(His)  (intracellular)
   Genes: Rmag_0671
   KEGG R03655

10. L-Phenylalanine:tRNA(Ala) ligase (AMP-forming), EC 6.1.1.20
   H(+) + diphosphate(3-) + AMP + L-phenylalanyl-tRNA(Phe) ⇌ ATP + tRNA(Phe) + L-phenylalanine  (intracellular)
   Genes: Rmag_0642 or Rmag_0643
   KEGG R03660

11. L-Arginine:tRNA(Arg) ligase (AMP-forming), EC 6.1.1.19
   2 H(+) + diphosphate(3-) + AMP + Arg-tRNA(Arg) ⇌ ATP + L-argininium(1+) + tRNA(Arg)  (intracellular)
   Genes: Rmag_0079
   KEGG R03646

12. glycine:tRNA(Gly) ligase (AMP-forming), EC 6.1.1.14
   H(+) + diphosphate(3-) + AMP + glycyl-tRNA(Gly) ⇌ glycine + ATP + tRNA(Gly)  (intracellular)
   Genes: Rmag_0721 or Rmag_0740
   KEGG R03654

13. L-Aspartate:tRNA(Asp) ligase (AMP-forming), EC 6.1.1.12, 6.1.1.23
   ATP + L-aspartate(1-) + tRNA(Asp) ⇌ diphosphate(3-) + AMP + L-aspartyl-tRNA(Asn)  (intracellular)
   Genes: Rmag_0396
   KEGG R05577

14. L-Serine:tRNA(Ser) ligase (AMP-forming), EC 6.1.1.11
   H(+) + diphosphate(3-) + AMP + L-seryl-tRNA(Ser) ⇌ ATP + L-serine + tRNA(Ser)  (intracellular)
   Genes: Rmag_1008
   KEGG R03662

15. L-serine:tRNASec ligase (AMP-forming), EC 6.1.1.11
   H(+) + ATP + L-serine + tRNA(Sec) ⇌ diphosphate(3-) + AMP + L-seryl-tRNA(Sec)  (intracellular)
   Genes: Rmag_1008
   KEGG R08218

16. L-Valine:tRNAVal ligase (AMP-forming), EC 6.1.1.9
   H(+) + diphosphate(3-) + AMP + L-valyl-tRNA(Val) ⇌ L-valine zwitterion + ATP + tRNA(Val)  (intracellular)
   Genes: Rmag_0464
   KEGG R03665

17. L-Alanine:tRNA(Ala) ligase (AMP-forming), EC 6.1.1.7
   H(+) + diphosphate(3-) + AMP + Ala-tRNA(Ala) ⇌ ATP + L-alanine zwitterion + tRNA(Ala)  (intracellular)
   Genes: Rmag_0882
   KEGG R03038

18. L-Lysine:tRNALys ligase (AMP-forming), EC 6.1.1.6
   H(+) + ATP + L-lysinium(1+) + MNXM95609 ⇌ diphosphate(3-) + AMP + L-lysyl-tRNA(Lys)  (intracellular)
   Genes: Rmag_0148 or Rmag_0594
   KEGG R03658

19. L-Leucine:tRNA(Leu) ligase (AMP-forming), EC 6.1.1.4
   H(+) + diphosphate(3-) + AMP + Leu-tRNA(Leu) ⇌ L-leucine zwitterion + ATP + tRNA(Leu)  (intracellular)
   Genes: Rmag_0005
   KEGG R03657

20. L-Threonine:tRNA(Thr) ligase (AMP-forming), EC 6.1.1.3
   H(+) + diphosphate(3-) + AMP + L-threonyl-tRNA(Thr) ⇌ L-threonine zwitterion + ATP + tRNA(Thr)  (intracellular)
   Genes: Rmag_0648
   KEGG R03663

21. L-Tryptophan -tRNA(Trp) ligase (AMP-forming), EC 6.1.1.2
   H(+) + diphosphate(3-) + AMP + L-tryptophyl-tRNA(Trp) ⇌ ATP + tRNA(Trp) + L-tryptophan zwitterion  (intracellular)
   Genes: Rmag_0338
   KEGG R03664

22. L-Tyrosine:tRNA(Tyr) ligase (AMP-forming), EC 6.1.1.1
   H(+) + diphosphate(3-) + AMP + L-tyrosyl-tRNA(Tyr) ⇌ ATP + L-tyrosine zwitterion + tRNA(Tyr)  (intracellular)
   Genes: Rmag_0132
   KEGG R02918

23. L-proline:tRNA(Pro) ligase (AMP-forming), EC 6.1.1.15
   H(+) + diphosphate(3-) + AMP + L-prolyl-tRNA(Pro) ⇌ L-proline + ATP + tRNA(Pro)  (intracellular)
   Genes: Rmag_0348
   KEGG R03661

Genes: Rmag_0785, Rmag_0474, Rmag_0340, Rmag_0671, Rmag_0642, Rmag_0643, Rmag_0079, Rmag_0909, Rmag_0097, Rmag_0721, Rmag_0740, Rmag_0396, Rmag_1008, Rmag_0570, Rmag_0464, Rmag_0882, Rmag_0148, Rmag_0594, Rmag_0005, Rmag_0648, Rmag_0338, Rmag_0132, Rmag_0348, Rmag_0343, Rmag_0344, Rmag_0345